One subsystem of AGORA 1.03 Bifidobacterium gallicum DSM 20093, a genome-scale metabolic model of Bifidobacterium gallicum DSM 20093: 11 reactions and 16 genes.

reaction | equation | compartment | EC | gene rule | PMID
Carbamoyl-Phosphate Synthase (Glutamine-Hydrolysing) | 2 ATP + L-glutamine + H2O + Bicarbonate => 2 ADP + Carbamoyl phosphate + L-glutamate(1-) + 2 H+ + phosphate | cytosol | 6.3.5.5 | 561180.4.peg.768 and 561180.4.peg.769 | -
aspartate carbamoyltransferase | L-aspartate(1-) + Carbamoyl phosphate => N-Carbamoyl-L-aspartate + H+ + phosphate | cytosol | 2.1.3.2 | 561180.4.peg.192 | -
Dihydroorotase | (S)-dihydroorotate + H2O <=> N-Carbamoyl-L-aspartate + H+ | cytosol | 3.5.2.3 | 561180.4.peg.194 | -
CTP Synthase (Glutamine) | ATP + L-glutamine + H2O + UTP => ADP + CTP + L-glutamate(1-) + 2 H+ + phosphate | cytosol | 6.3.4.2 | 561180.4.peg.142 | -
dihydoorotic acid dehydrogenase (quinone8) | (S)-dihydroorotate + Ubiquinone-8 => Orotate + Ubiquinol-8 | cytosol | - | (561180.4.peg.196 and 561180.4.peg.197) or 561180.4.peg.412 | -
Orotidine-5-phosphate pyrophosphate phosphoribosyltransferase | Orotate + 5-Phospho-alpha-D-ribose 1-diphosphate => Orotidine 5-phosphate + Diphosphate | cytosol | - | 561180.4.peg.198 | -
Orotidine-5-Phosphate Decarboxylase | H+ + Orotidine 5-phosphate => CO2 + UMP | cytosol | 4.1.1.23 | 561180.4.peg.195 or 561180.4.peg.765 | -
dihydroorotic acid (menaquinone-8) | (S)-dihydroorotate + Menaquinone 8 => Menaquinol 8 + Orotate | cytosol | - | 561180.4.peg.196 and 561180.4.peg.197 | -
Fumarate dependent DHORD | (S)-dihydroorotate + Fumarate => Orotate + Succinate | cytosol | 1.3.98.1 | 561180.4.peg.412 | -
(S)-Dihydroorotateoxygen oxidoreductase | (S)-dihydroorotate + O2 => Hydrogen peroxide + Orotate | cytosol | 1.3.99.11 | (561180.4.peg.196 and 561180.4.peg.197) or 561180.4.peg.412 | -
yUMP synthetase | alpha-D-Ribose 5-phosphate + uracil <=> H2O + Pseudouridine 5-phosphate | cytosol | - | (561180.4.peg.1042 and 561180.4.peg.1050) or (561180.4.peg.291 and 561180.4.peg.552 and 561180.4.peg.911) | -

Genes: 561180.4.peg.192, 561180.4.peg.768, 561180.4.peg.769, 561180.4.peg.142, 561180.4.peg.196, 561180.4.peg.197, 561180.4.peg.412, 561180.4.peg.194, 561180.4.peg.195, 561180.4.peg.765, 561180.4.peg.198, 561180.4.peg.1042, 561180.4.peg.1050, 561180.4.peg.291, 561180.4.peg.552, 561180.4.peg.911

Subsystem: Pyrimidine synthesis